Porphyrin and chlorophyll metabolism in an organism or community that the file does not name
Subsystem of mbry_add_from_modelseeddrf_1 (xinlia/BuildGEM), a genome-scale metabolic model of an organism or community that the file does not name. It holds 48 reactions and 35 genes.
The model file names no subsystems; reactions are grouped by the subsystem or pathway that their identifiers have in BiGG, VMH, KEGG or MetaCyc, so a group may be only a fragment of its pathway.

reaction | equation | compartment | EC | gene rule | PMID
Uroporphyrinogen I carboxy-lyase | 4 H+ + UroporphyrinogenI -> 4 CO2 + CoproporphyrinogenI | cytosol | 4.1.1.37 | B1812_RS09810 | -
ATP:cob(I)yrinic acid-a,c-diamide Cobeta-adenosyltransferase | ATP + H+ + Cob(I)yrinate diamide -> Triphosphate + Adenosyl cobyrinate diamide | cytosol | 2.5.1.17 | B1812_RS03395 or (B1812_RS04835 and B1812_RS05575) | -
adenosylcobyric acid synthase (glutamine-hydrolysing) | 4 H2O + 4 ATP + 4 L-Glutamine + Adenosyl cobyrinate diamide -> 4 ADP + 4 Phosphate + 4 L-Glutamate + 4 H+ + Adenosylcobyric acid | cytosol | 6.3.5.10 | B1812_RS02965 | -
L-Glutamate:tRNA(Glu) ligase (AMP-forming) | ATP + L-Glutamate + tRNA-Glu -> PPi + AMP + H+ + L-Glutamyl-tRNA-Glu | cytosol | 6.1.1.17, 6.1.1.24 | B1812_RS12630 or B1812_RS11580 | -
adenosylcobyric acid:(R)-1-aminopropan-2-yl phosphate ligase | ATP + (R)-1-Aminopropan-2-yl phosphate + Adenosylcobyric acid -> ADP + Phosphate + H+ + Adenosyl cobinamide phosphate | cytosol | 6.3.1.10 | B1812_RS03760 | -
Adenosyl cobinamide phosphate guanyltransferase | GTP + Adenosyl cobinamide phosphate -> PPi + H+ + Adenosylcobinamide-GDP | cytosol | 2.7.7.62 | B1812_RS05365 | -
Adenosylcobalamin 5'-phosphate synthase | alpha-Ribazole + Adenosylcobinamide-GDP <-> H+ + GMP + Calomide | cytosol | 2.7.8.26 | B1812_RS14500 | -
adenosylcobinamide amidohydrolase | 1-Aminopropan-2-ol + Adenosylcobyric acid <-> H2O + Adenosyl cobinamide | cytosol | 3.5.1.90 | B1812_RS04840 | -
Adenosyl cobinamide kinase | ATP + Adenosyl cobinamide -> ADP + H+ + Adenosyl cobinamide phosphate | cytosol | 2.7.1.156 | B1812_RS05365 | -
rxn04413 | GTP + Adenosyl cobinamide -> GDP + H+ + Adenosyl cobinamide phosphate | cytosol | 2.7.1.156 | B1812_RS05365 | -
adenosylcobyric acid:(R)-1-aminopropan-2-ol ligase (ADP-forming) | ATP + 1-Aminopropan-2-ol + Adenosylcobyric acid -> ADP + Phosphate + H+ + Adenosyl cobinamide | cytosol | 6.3.1.10 | B1812_RS03760 | -
5-aminolevulinate hydro-lyase (adding 5-aminolevulinate and cyclizing; porphobilinogen-forming) | 2 5-Aminolevulinate -> 2 H2O + H+ + Porphobilinogen | cytosol | 4.2.1.24 | B1812_RS17720 | -
porphobilinogen:(4-[2-carboxyethyl]-3-[carboxymethyl]pyrrol-2-yl)methyltransferase (hydrolysing) | H2O + 4 Porphobilinogen -> 4 NH3 + Hydroxymethylbilane | cytosol | 2.5.1.61, 4.3.1.8 | B1812_RS05010 | -
Hydroxymethylbilane hydro-lyase(cyclizing) | Hydroxymethylbilane <-> H2O + UroporphyrinogenIII | cytosol | 4.2.1.75 | B1812_RS05005 and B1812_RS08430 | -
Uroporphyrinogen-III carboxy-lyase | 4 H+ + UroporphyrinogenIII -> 4 CO2 + CoproporphyrinogenIII | cytosol | 4.1.1.37 | B1812_RS09810 | -
coproporphyrinogen-III:S-adenosyl-L-methionine oxidoreductase(decarboxylating) | 2 S-Adenosyl-L-methionine + CoproporphyrinogenIII -> 2 CO2 + 2 L-Methionine + ProtoporphyrinogenIX + 2 5'-Deoxyadenosine | cytosol | 1.3.98.3, 1.3.99.22 | B1812_RS02830 | -
protoporphyrinogen IX:menaquinone oxidoreductase | ProtoporphyrinogenIX + 3 mql7 -> Protoporphyrin + 3 Menaquinol | cytosol | 1.3.5.3 | - | -
protoheme ferro-lyase (protoporphyrin-forming) | Protoporphyrin + Fe2+ <-> Heme + 2 H+ | cytosol | 4.99.1.1 | B1812_RS13900 | -
protoheme IX farnesyltransferase | H2O + Heme + Farnesyldiphosphate -> PPi + H+ + hemeO | cytosol | 2.5.1.- | B1812_RS00105 | -
rxn05121 | hemeO -> hemeA | cytosol | - | - | -
S-Adenosyl-L-methionine:uroporphyrin-III C-methyltransferase | 2 S-Adenosyl-L-methionine + UroporphyrinogenIII -> 2 S-Adenosyl-homocysteine + H+ + Precorrin 2 | cytosol | 2.1.1.107 | - | -
Precorrin 5 <=> Precorrin 6X | H2O + S-Adenosyl-L-methionine + Precorrin 5 <-> S-Adenosyl-homocysteine + Acetate + 2 H+ + Precorrin 6A | cytosol | 2.1.1.152 | B1812_RS15995 | -
S-Adenosyl-L-methionine:precorrin-4 C20-methyltransferase | S-Adenosyl-L-methionine + Precorrin 2 <-> S-Adenosyl-homocysteine + H+ + Precorrin 3A | cytosol | 2.1.1.130 | B1812_RS19375 | -
S-adenosyl-L-methionine:precorrin-4 C11 methyltransferase | S-Adenosyl-L-methionine + Precorrin 4 <-> S-Adenosyl-homocysteine + H+ + Precorrin 5 | cytosol | 2.1.1.133 | B1812_RS19395 | -
S-adenosyl-L-methionine:cobalt-precorrin-5B (C1)-methyltransferase | S-Adenosyl-L-methionine + Cobalt-precorrin 5B <-> S-Adenosyl-homocysteine + H+ + Cobalt-precorrin 6 | cytosol | 2.1.1.195 | B1812_RS05360 | -
S-Adenosyl-L-methionine:precorrin-3B C17-methyltransferase | S-Adenosyl-L-methionine + Precorrin 3B <-> S-Adenosyl-homocysteine + 2 H+ + Precorrin 4 | cytosol | 2.1.1.131 | B1812_RS19380 | -
precorrin-6A reductase | NADPH + 2 H+ + Cobalt-precorrin 6 -> Cobalt-precorrin 6B + NADP | cytosol | 1.3.1.54 | - | -
rxn07588 | S-Adenosyl-L-methionine + Cobalt-precorrin 6B -> S-Adenosyl-homocysteine + H+ + Cobalt-precorrin 7 | cytosol | 2.1.1.-, 2.1.1.132 | - | -
S-adenosyl-L-methionine:precorrin-7 C15-methyltransferase (C-12-decarboxylating) | Cobalt-precorrin 7 + S-Adenosyl-L-methionine -> Cobalt-precorrin 8 + CO2 + S-Adenosyl-homocysteine | cytosol | 2.1.1.196 | - | -
precorrin-8X methylmutase | Cobalt-precorrin 8 -> Cobyrinate + H+ | cytosol | 5.4.1.2, 5.4.99.60 | - | -
cobyrinate:L-glutamine amido-ligase (ADP-forming) | 2 H2O + 2 ATP + 2 L-Glutamine + Cobyrinate -> 2 ADP + 2 Phosphate + 2 L-Glutamate + 2 H+ + Cob(II)yrinate diamide | cytosol | 6.3.5.11 | - | -
precorrin-3A,NADH:oxygen oxidoreductase (20-hydroxylating) | NADH + O2 + 2 H+ + Precorrin 3A -> H2O + NAD + Precorrin 3B | cytosol | 1.14.13.83 | B1812_RS19365 | -
precorrin-6Y:NADP+ oxidoreductase | NADP + Precorrin 6B <-> NADPH + H+ + Precorrin 6A | cytosol | 1.3.1.54 | B1812_RS02960 | -
S-Adenosyl-L-methionine:uroporphyrin-III C-methyltransferase | NAD + Precorrin 2 <-> NADH + 2 H+ + Sirohydrochlorin | cytosol | 1.3.1.76 | B1812_RS08835 | -
S-Adenosyl-L-methionine:uroporphyrin-III C-methyltransferase | 2 H+ + Siroheme <-> Sirohydrochlorin + Fe2+ | cytosol | 4.99.1.4 | B1812_RS08835 | -
Fe(II):oxygen oxidoreductase | O2 + 4 H+ + 4 Fe2+ -> 2 H2O + 4 fe3 | cytosol | 1.16.3.1 | B1812_RS07495 | -
L-threonine-O-3-phosphate carboxy-lyase | H+ + L-Threonine phosphate -> CO2 + (R)-1-Aminopropan-2-yl phosphate | cytosol | 4.1.1.81 | B1812_RS02970 | -
S-Adenosyl-L-methionine:1-precorrin-6Y C5,15-methyltransferase (C-12-decarboxylating) | 2 S-Adenosyl-L-methionine + Precorrin 6B -> CO2 + 2 S-Adenosyl-homocysteine + 2 H+ + Precorrin 8 | cytosol | 2.1.1.132 | B1812_RS19385 | -
Precorrin 8X 11,12-methylmutase | 3 H+ + Precorrin 8 <-> Hydrogenobyrinate | cytosol | 5.4.1.2, 5.4.99.61 | B1812_RS19370 | -
rxn06887 | 2 H2O + 2 ATP + 2 L-Glutamine + Hydrogenobyrinate -> 2 ADP + 2 Phosphate + 2 L-Glutamate + 2 H+ + Hydrogenobyrinate diamide | cytosol | 6.3.5.9 | B1812_RS05220 | -
hydrogenobyrinic-acid-a,c-diamide:cobalt cobalt-ligase (ADP-forming) | H2O + ATP + Co2+ + Hydrogenobyrinate diamide -> ADP + Phosphate + 2 H+ + Cob(II)yrinate diamide | cytosol | 6.6.1.2 | B1812_RS13535 or B1812_RS05510 or B1812_RS19360 | -
ATP:cobinamide Cobeta-adenosyltransferase | ATP + H+ + Cobinamide -> Triphosphate + Adenosyl cobinamide | cytosol | 2.5.1.17 | B1812_RS03395 or (B1812_RS04835 and B1812_RS05575) or B1812_RS03395 | -
ATP:cob(I)alamin Co-beta-adenosyltransferase | ATP + Cbl -> Calomide + Triphosphate | cytosol | 2.5.1.17 | B1812_RS03395 or (B1812_RS04835 and B1812_RS05575) | -
Nicotinate-nucleotide:dimethylbenzimidazole phospho-D-ribosyltransferase | Nicotinate ribonucleotide + Dimethylbenzimidazole <-> H+ + Niacin + alpha-Ribazole 5'-phosphate | cytosol | 2.4.2.21 | B1812_RS04935 | -
(S)-4-Amino-5-oxopentanoate 4,5-aminomutase | 5-Aminolevulinate -> L-Glutamate1-semialdehyde | cytosol | 5.4.3.8 | - | -
S-adenosyl-L-methionine:cobalt-factor-II C20-methyltransferase | Cobalt-precorrin 2 + S-Adenosyl-L-methionine -> Cobalt-factor III + S-Adenosyl-homocysteine + H+ | cytosol | 2.1.1.151 | - | -
cobalt-precorrin-4 methyltransferase | Cobalt-precorrin 4 + S-Adenosyl-L-methionine -> Cobalt-precorrin 5 + S-Adenosyl-homocysteine | cytosol | 2.1.1.133 | - | -
cobalt-precorrin 5A acylhydrolase | H2O + Cobalt-precorrin 5 -> H+ + Acetaldehyde + Cobalt-precorrin 5B | cytosol | 3.7.1.12 | - | -

Genes: B1812_RS13900, B1812_RS15995, B1812_RS09810, B1812_RS03760, B1812_RS19375, B1812_RS05010, B1812_RS05005, B1812_RS08430, B1812_RS03395, B1812_RS04835, B1812_RS05575, B1812_RS05220, B1812_RS12630, B1812_RS11580, B1812_RS00105, B1812_RS17720, B1812_RS08835, B1812_RS02970, B1812_RS05365, B1812_RS02965, B1812_RS02830, B1812_RS19385, B1812_RS13535, B1812_RS05510, B1812_RS19360, B1812_RS19395, B1812_RS05360, B1812_RS14500, B1812_RS19380, B1812_RS04840, B1812_RS07495, B1812_RS19365, B1812_RS04935, B1812_RS19370, B1812_RS02960